Generic genome-scale metabolic model of Homo sapiens (QuantitativeBiology/ai-hackathon-humangem): Blood group biosynthesis
Organism: Homo sapiens
45 reactions and 20 genes.

1. UDP-GlcNAc:betaGal beta-1,3-N-acetylglucosaminyltransferase (LacCer pool) (MAR08275), EC 2.4.1.206
   LacCer pool + UDP-N-acetylglucosamine -> H+ + lc3Cer + UDP  (Golgi apparatus)
   Genes: B3GNT5

2. beta-1,3-galactosyltransferase (lc3Cer) (MAR08276), EC 2.4.1.-
   lc3Cer + UDP-galactose -> H+ + lc4Cer + UDP  (Golgi apparatus)
   Genes: B3GALT5

3. type 1 galactoside alpha-(1,2)-fucosyltransferase (GDP-L-fucose) (MAR08262), EC 2.4.1.69
   GDP-L-fucose + lc4Cer -> GDP + H+ + type I H glycolipid  (Golgi apparatus)
   Genes: FUT1 or FUT2

4. type I H glycolipid to G00042 conversion (MAR08263)
   type I H glycolipid + UDP-N-acetyl-D-galactosamine -> H+ + type I A glycolipid + UDP  (Golgi apparatus)
   Genes: ABO

5. 3-galactosyl-N-acetylglucosaminide 4-alpha-L-fucosyltransferase (GDP-L-fucose) (MAR08264), EC 2.4.1.65
   GDP-L-fucose + type I A glycolipid -> fucacgalfucgalacglcgalgluside heparan sulfate + GDP + H+  (Golgi apparatus)
   Genes: FUT5 or FUT6 or FUT3

6. type I H glycolipid to type I B glycolipid conversion (MAR08267), EC 2.4.1.40
   type I H glycolipid + UDP-galactose -> H+ + type I B glycolipid + UDP  (Golgi apparatus)
   Genes: ABO

7. 3-galactosyl-N-acetylglucosaminide 4-alpha-L-fucosyltransferase (GDP-L-fucose) (MAR08268), EC 2.4.1.65
   GDP-L-fucose + type I B glycolipid -> fucgalfucgalacglcgalgluside heparan sulfate + GDP + H+  (Golgi apparatus)
   Genes: FUT5 or FUT6 or FUT3

8. 3-galactosyl-N-acetylglucosaminide 4-alpha-L-fucosyltransferase (GDP-L-fucose) (MAR08271), EC 2.4.1.65
   GDP-L-fucose + type I H glycolipid -> GDP + H+ + Leb Glycolipid  (Golgi apparatus)
   Genes: FUT3 or FUT5
   Evidence: PMID 12493760, 1977660, 7721776

9. N-acetyllactosaminide alpha-2,3-sialyltransferase (CMP-N-acetylneuraminate) (MAR08318), EC 2.4.3.6
   CMP-N-acetylneuraminate + lc4Cer -> acngalacglcgalgluside heparan sulfate + CMP + H+  (Golgi apparatus)
   Genes: ST3GAL4 or ST3GAL3

10. fucosyltransferase 3 (Lewis blood group) (acngalacglcgalgluside heparan sulfate) (MAR08319), EC 2.4.1.-
   acngalacglcgalgluside heparan sulfate + GDP-L-fucose -> GDP + H+ + IV3Neu5Ac,III4Fuc-Lc4Cer  (Golgi apparatus)
   Genes: FUT3

11. UDP-GlcNAc:betaGal beta-1,3-N-acetylglucosaminyltransferase (lc3Cer) (MAR08277), EC 2.4.1.-
   lc3Cer + UDP-galactose -> H+ + lactoneotetraosylceramide + UDP  (Golgi apparatus)
   Genes: B3GNT3

12. UDP-GlcNAc:betaGal beta-1,3-N-acetylglucosaminyltransferase (lactoneotetraosylceramide) (MAR08278), EC 2.4.1.-
   lactoneotetraosylceramide + UDP-N-acetylglucosamine -> H+ + nLc5Cer + UDP  (Golgi apparatus)
   Genes: B3GNT2

13. beta-1,4-galactosyltransferase (nLc5Cer) (MAR00081), EC 2.4.1.-
   nLc5Cer + UDP-galactose -> H+ + nLc6Cer + UDP  (Golgi apparatus)
   Genes: B4GALT1 or B4GALT2 or B4GALT4 or B4GALT3
   Evidence: PMID 10072769

14. type 1 galactoside alpha-(1,2)-fucosyltransferase (GDP-L-fucose) (MAR08291), EC 2.4.1.69
   GDP-L-fucose + nLc6Cer -> GDP + H+ + VI2Fuc-nLc6  (Golgi apparatus)
   Genes: FUT1 or FUT2

15. UDP-N-acetyl-D-galactosamine to acgalfucgalacglcgal14acglcgalgluside... conversion (MAR08292), EC 2.4.1.40
   UDP-N-acetyl-D-galactosamine + VI2Fuc-nLc6 -> acgalfucgalacglcgal14acglcgalgluside heparan sulfate + H+ + UDP  (Golgi apparatus)
   Genes: ABO

16. UDP-GlcNAc:betaGal beta-1,3-N-acetylglucosaminyltransferase (MAR08293), EC 2.4.1.-
   acgalfucgalacglcgal14acglcgalgluside heparan sulfate + UDP-galactose -> galacgalfucgalacglcgal14acglcgalgluside heparan sulfate + H+ + UDP  (Golgi apparatus)
   Genes: B3GNT3

17. type 1 galactoside alpha-(1,2)-fucosyltransferase (MAR08294), EC 2.4.1.69
   galacgalfucgalacglcgal14acglcgalgluside heparan sulfate + GDP-L-fucose -> fucgalacgalfucgalacglcgal14acglcgalgluside heparan sulfate + GDP + H+  (Golgi apparatus)
   Genes: FUT1 or FUT2

18. fucgalacgalfucgalacglcgal14acglcgalglusi... to type IIIAb conversion (MAR08295), EC 2.4.1.40
   fucgalacgalfucgalacglcgal14acglcgalgluside heparan sulfate + UDP-N-acetyl-D-galactosamine -> H+ + type IIIAb + UDP  (Golgi apparatus)
   Genes: ABO

19. UDP-galactose to galfucgalacglcgal14acglcgalglus... conversion (MAR08298), EC 2.4.1.40
   UDP-galactose + VI2Fuc-nLc6 -> G00083 + H+ + UDP  (Golgi apparatus)
   Genes: ABO

20. fucosyltransferase (GDP-L-fucose) (MAR08330), EC 2.4.1.-
   GDP-L-fucose + VI2Fuc-nLc6 -> fucfucgalacglcgal14acglcgalgluside heparan sulfate + GDP + H+  (Golgi apparatus)
   Genes: FUT9

21. fucosyltransferase (fucfucgalacglcgal14acglcgalgluside heparan sulfate) (MAR08331), EC 2.4.1.-
   fucfucgalacglcgal14acglcgalgluside heparan sulfate + GDP-L-fucose -> fucfucfucgalacglcgal14acglcgalgluside heparan sulfate + GDP + H+  (Golgi apparatus)
   Genes: FUT9

22. UDP-GlcNAc:betaGal beta-1,3-N-acetylglucosaminyltransferase (nLc6Cer) (MAR08305), EC 2.4.1.149
   nLc6Cer + UDP-N-acetylglucosamine -> H+ + nLc7Cer + UDP  (Golgi apparatus)
   Genes: B3GNT2

23. UDP-GlcNAc:betaGal beta-1,3-N-acetylglucosaminyltransferase (nLc7Cer) (MAR08306), EC 2.4.1.-
   nLc7Cer + UDP-galactose -> H+ + nLc8Cer + UDP  (Golgi apparatus)
   Genes: B3GNT3

24. fucosyltransferase (GDP-L-fucose) (MAR08307), EC 2.4.1.-
   GDP-L-fucose + nLc8Cer -> fucgalacglc13galacglcgal14acglcgalgluside heparan sulfate + GDP + H+  (Golgi apparatus)
   Genes: FUT9

25. fucosyltransferase (fucgalacglc13galacglcgal14acglcgalgluside heparan sulfate) (MAR08308), EC 2.4.1.-
   fucgalacglc13galacglcgal14acglcgalgluside heparan sulfate + GDP-L-fucose -> fucfucgalacglc13galacglcgal14acglcgalgluside heparan sulfate + GDP + H+  (Golgi apparatus)
   Genes: FUT9

26. fucosyltransferase (MAR08309), EC 2.4.1.-
   fucfucgalacglc13galacglcgal14acglcgalgluside heparan sulfate + GDP-L-fucose -> fucfucfucgalacglc13galacglcgal14acglcgalgluside heparan sulfate + GDP + H+  (Golgi apparatus)
   Genes: FUT9

27. glucosaminyl (N-acetyl) transferase 2 (I blood group) (nLc6Cer) (MAR08316), EC 2.4.1.150
   nLc6Cer + UDP-N-acetylglucosamine -> G00077 + H+ + UDP  (Golgi apparatus)
   Genes: GCNT2

28. beta-1,4-galactosyltransferase (G00077) (MAR00082), EC 2.4.1.-
   G00077 + UDP-galactose -> H+ + iso-nLc8Cer + UDP  (Golgi apparatus)
   Genes: B4GALT1 or B4GALT2 or B4GALT3 or B4GALT4
   Evidence: PMID 9405390, 9792633

29. Galactoside 2-Alpha-L-Fucosyltransferase 1 (MAR01083), EC 2.4.1.69
   2 GDP-L-fucose + iso-nLc8Cer -> fucfucgalacglcgalacglcgal14acglcgalgluside heparan sulfate + 2 GDP + 2 H+  (Golgi apparatus)
   Genes: FUT1
   Evidence: PMID 2118655

30. ABO, alpha 1-3-N-acetylgalactosaminyltransferase and alpha 1-3-galactosyltransferase (MAR08302), EC 2.4.1.40
   fucfucgalacglcgalacglcgal14acglcgalgluside heparan sulfate + 2 UDP-galactose -> galgalfucfucgalacglcgalacglcgal14acglcgalgluside heparan sulfate + 2 H+ + 2 UDP  (Golgi apparatus)
   Genes: ABO

31. fucosyltransferase (GDP-L-fucose) (MAR08332), EC 2.4.1.-
   GDP-L-fucose + nLc6Cer -> GDP + H+ + V3Fuc-nLc6Cer  (Golgi apparatus)
   Genes: FUT9

32. fucosyltransferase (GDP-L-fucose) (MAR08333), EC 2.4.1.-
   GDP-L-fucose + V3Fuc-nLc6Cer -> fucfuc132galacglcgal14acglcgalgluside heparan sulfate + GDP + H+  (Golgi apparatus)
   Genes: FUT9

33. fucosyltransferase (GDP-L-fucose) (MAR08334), EC 2.4.1.-
   GDP-L-fucose + nLc6Cer -> GDP + H+ + III3Fuc-nLc6Cer  (Golgi apparatus)
   Genes: FUT9

34. ST3 beta-galactoside alpha-2,3-sialyltransferase (CMP-N-acetylneuraminate) (MAR08337), EC 2.4.3.6
   CMP-N-acetylneuraminate + nLc6Cer -> CMP + H+ + VI3NeuAc-nLc6Cer  (Golgi apparatus)
   Genes: ST3GAL6

35. type 1 galactoside alpha-(1,2)-fucosyltransferase (GDP-L-fucose) (MAR08280), EC 2.4.1.69
   GDP-L-fucose + lactoneotetraosylceramide -> GDP + H+ + type II H glycolipid  (Golgi apparatus)
   Genes: FUT1 or FUT2

36. type II H glycolipid to galfuc12gal14acglcgalgluside heparan... conversion (MAR08281), EC 2.4.1.40
   type II H glycolipid + UDP-galactose -> galfuc12gal14acglcgalgluside heparan sulfate + H+ + UDP  (Golgi apparatus)
   Genes: ABO

37. type II H glycolipid to acgalfuc12gal14acglcgalgluside heparan... conversion (MAR08284), EC 2.4.1.40
   type II H glycolipid + UDP-N-acetyl-D-galactosamine -> acgalfuc12gal14acglcgalgluside heparan sulfate + H+ + UDP  (Golgi apparatus)
   Genes: ABO

38. UDP-GlcNAc:betaGal beta-1,3-N-acetylglucosaminyltransferase (MAR08285), EC 2.4.1.-
   acgalfuc12gal14acglcgalgluside heparan sulfate + UDP-galactose -> galacgalfuc12gal14acglcgalgluside heparan sulfate + H+ + UDP  (Golgi apparatus)
   Genes: B3GNT3

39. type 1 galactoside alpha-(1,2)-fucosyltransferase (MAR08286), EC 2.4.1.69
   galacgalfuc12gal14acglcgalgluside heparan sulfate + GDP-L-fucose -> GDP + H+ + type III H glycolipid  (Golgi apparatus)
   Genes: FUT1 or FUT2

40. G00058 to G00059 conversion (MAR08288), EC 2.4.1.40
   type III H glycolipid + UDP-N-acetyl-D-galactosamine -> H+ + type III A glycolipid + UDP  (Golgi apparatus)
   Genes: ABO

41. alpha-(1,3)-fucosyltransferase (type II H glycolipid) (MAR08287), EC 2.4.1.152
   GDP-L-fucose + type II H glycolipid -> GDP + H+ + Ley Glycolipid  (Golgi apparatus)
   Genes: FUT9
   Evidence: PMID 10386598

42. fucosyltransferase (GDP-L-fucose) (MAR08322), EC 2.4.1.-
   GDP-L-fucose + lactoneotetraosylceramide -> GDP + H+ + lacto-N-fucopentaosyl-III-ceramide  (Golgi apparatus)
   Genes: FUT9

43. ST3 beta-galactoside alpha-2,3-sialyltransferase (CMP-N-acetylneuraminate) (MAR08325), EC 2.4.3.6
   CMP-N-acetylneuraminate + lactoneotetraosylceramide -> CMP + H+ + sialyl-3-paragloboside  (Golgi apparatus)
   Genes: ST3GAL6

44. fucosyltransferase (GDP-L-fucose) (MAR08326), EC 2.4.1.-
   GDP-L-fucose + sialyl-3-paragloboside -> GDP + H+ + IV3NeuAc,III3Fuc-nLc4Cer  (Golgi apparatus)
   Genes: FUT9

45. ST8 alpha-N-acetyl-neuraminide alpha-2,8-sialyltransferase (CMP-N-acetylneuraminate) (MAR08327), EC 2.4.99.-
   CMP-N-acetylneuraminate + sialyl-3-paragloboside -> 3,8-LD1 + CMP + H+  (Golgi apparatus)
   Genes: ST8SIA5

Genes: B4GALT1, B4GALT2, B4GALT4, B4GALT3, FUT1, FUT2, ABO, FUT5, FUT6, FUT3, B3GNT5, B3GALT5, B3GNT3, B3GNT2, FUT9, GCNT2, ST3GAL4, ST3GAL3, ST3GAL6, ST8SIA5